One subsystem of AGORA2 Acinetobacter baumannii ABNIH6, a genome-scale metabolic model of Acinetobacter baumannii ABNIH6, version 2.01: 8 reactions and 6 genes.

1. DUTP Diphosphatase, EC 3.6.1.-, 3.6.1.23, 3.6.1.9
   dUTP + Water → dUMP + proton + Diphosphate  (cytosol)
   Genes: Acinetobacter_baumannii_ABNIH6__.RAST.CDS.3706

2. 5-Nucleotidase (dUMP), EC 3.1.3.5, 3.1.3.89
   dUMP + Water → Deoxyuridine + hydrogenphosphate  (cytosol)
   Genes: (Acinetobacter_baumannii_ABNIH6__.RAST.CDS.244 or Acinetobacter_baumannii_ABNIH6__.RAST.CDS.890) or (Acinetobacter_baumannii_ABNIH6__.RAST.CDS.3455 or Acinetobacter_baumannii_ABNIH6__.RAST.CDS.608)

3. 5-Nucleotidase (dCMP), EC 3.1.3.5, 3.1.3.89
   dCMP + Water → Deoxycytidine + hydrogenphosphate  (cytosol)
   Genes: Acinetobacter_baumannii_ABNIH6__.RAST.CDS.890 or Acinetobacter_baumannii_ABNIH6__.RAST.CDS.244

4. 5-Nucleotidase (CMP), EC 3.1.3.5, 3.1.3.91
   CMP + Water → Cytidine + hydrogenphosphate  (cytosol)
   Genes: Acinetobacter_baumannii_ABNIH6__.RAST.CDS.890 or Acinetobacter_baumannii_ABNIH6__.RAST.CDS.244

5. pyrimidine nucleoside phosphorylase cytosine, EC 2.4.2.2
   cytosine + alpha-D-Ribose 1-phosphate ⇌ Cytidine + hydrogenphosphate  (cytosol)

6. 5-Nucleotidase (dTMP), EC 3.1.3.35, 3.1.3.5, 3.1.3.89
   dTMP + Water → hydrogenphosphate + Thymidine  (cytosol)
   Genes: Acinetobacter_baumannii_ABNIH6__.RAST.CDS.244 or Acinetobacter_baumannii_ABNIH6__.RAST.CDS.890

7. P1,P4-Bis(5-nucleosyl)-tetraphosphate nucleotidohydrolase, EC 3.6.1.17
   Water + P1,P4-Bis(5-uridyl) tetraphosphate; UppppU ⇌ 2 proton + UMP + UTP  (cytosol)
   Genes: Acinetobacter_baumannii_ABNIH6__.RAST.CDS.1297

8. 5-Nucleotidase (UMP), EC 3.1.3.5
   Water + UMP → hydrogenphosphate + Uridine  (cytosol)
   Genes: Acinetobacter_baumannii_ABNIH6__.RAST.CDS.244 or Acinetobacter_baumannii_ABNIH6__.RAST.CDS.890

Genes: Acinetobacter_baumannii_ABNIH6__.RAST.CDS.3706, Acinetobacter_baumannii_ABNIH6__.RAST.CDS.244, Acinetobacter_baumannii_ABNIH6__.RAST.CDS.890, Acinetobacter_baumannii_ABNIH6__.RAST.CDS.3455, Acinetobacter_baumannii_ABNIH6__.RAST.CDS.608, Acinetobacter_baumannii_ABNIH6__.RAST.CDS.1297

Subsystem: Pyrimidine catabolism